Geraniol degradation in Limosilactobacillus reuteri
Subsystem of Lactobacillus reuteri strain KLR3003 (Tjmoutinho/Lactobacillus), a genome-scale metabolic model of Limosilactobacillus reuteri. It holds 4 reactions and 2 genes.
The model file names no subsystems; reactions are grouped by the subsystem or pathway that their identifiers have in BiGG, VMH, KEGG or MetaCyc, so a group may be only a fragment of its pathway.

1. rxn07875 (rxn07875_c), EC 1.2.1.-, 1.2.1.86
   H2O + NAD + Geranial <=> NADH + 2 H+ + Geranic acid  (cytosol)
   Genes: 1598_._300_._peg_._491

2. rxn07876 (rxn07876_c), EC 1.2.1.-
   H2O + NAD + (R)-(+)-Citronellal <=> NADH + 2 H+ + Citronellate  (cytosol)
   Genes: 1598_._300_._peg_._491

3. rxn07885 (rxn07885_c), EC 1.2.1.-
   H2O + NAD + (S)-(-)-Citronellal <=> NADH + 2 H+ + Citronellate  (cytosol)
   Genes: 1598_._300_._peg_._491

4. 3-hydroxy-5-methylhex-4-enoyl-CoA:NAD+ oxidoreductase (rxn07883_c), EC 1.1.1.35
   NAD + 3-Hydroxy-5-methylhex-4-enoyl-CoA <=> NADH + H+ + 5-Methyl-3-oxo-4-hexenoyl-CoA  (cytosol)
   Genes: 1598_._300_._peg_._723